A KEGG organism pathway
Organism: Streptomyces sp. 769 (Prokaryotes > Bacteria > Actinomycetota > Streptomyces)
The steps and any description are KEGG's general ones. This genome's genes are matched to them by orthology.

## Reaction sequence 1
1. Acetyl-[acyl-carrier protein] + Malonyl-[acyl-carrier protein] => Acetoacetyl-[acp]. Acetyl-[acyl-carrier protein] + Malonyl-[acyl-carrier protein] <=> Acetoacetyl-[acp] + CO2 + Acyl-carrier protein (R04355, EC 2.3.1.179). Catalysed by 3-oxoacyl-[acyl-carrier-protein] synthase II: GZL_09029, GZL_00242, GZL_06098, GZL_01503, GZL_00530, GZL_08638, GZL_06862.
2. Acetoacetyl-[acp] <=> (3R)-3-Hydroxybutanoyl-[acyl-carrier protein]. (3R)-3-Hydroxybutanoyl-[acyl-carrier protein] + NADP+ <=> Acetoacetyl-[acp] + NADPH + H+ (R04533, EC 1.1.1.100). Catalysed by 3-oxoacyl-[acyl-carrier protein] reductase: GZL_08445, GZL_08622, GZL_06672, GZL_06697, GZL_09343, GZL_01216, GZL_07559, GZL_00070, GZL_03470, GZL_08728, GZL_00330, GZL_01282, GZL_07003, GZL_08231, GZL_08236.
3. (3R)-3-Hydroxybutanoyl-[acyl-carrier protein] <=> But-2-enoyl-[acyl-carrier protein]. (3R)-3-Hydroxybutanoyl-[acyl-carrier protein] <=> But-2-enoyl-[acyl-carrier protein] + H2O (R04428, EC 4.2.1.59). Catalysed by 3-hydroxyacyl-[acyl-carrier-protein] dehydratase: GZL_09030.
4. But-2-enoyl-[acyl-carrier protein] <=> Butyryl-[acp]. Butyryl-[acp] + NAD+ <=> But-2-enoyl-[acyl-carrier protein] + NADH + H+ (R04429, EC 1.3.1.9). Catalysed by enoyl-[acyl-carrier protein] reductase / trans-2-enoyl-CoA reductase (NAD+): GZL_03844.
5. Butyryl-[acp] + Malonyl-[acyl-carrier protein] => 3-Oxohexanoyl-[acp]. Butyryl-[acp] + Malonyl-[acyl-carrier protein] <=> 3-Oxohexanoyl-[acp] + CO2 + Acyl-carrier protein (R04952, EC 2.3.1.179). Catalysed by 3-oxoacyl-[acyl-carrier-protein] synthase II: GZL_09029, GZL_00242, GZL_06098, GZL_01503, GZL_00530, GZL_08638, GZL_06862.
6. 3-Oxohexanoyl-[acp] <=> (3R)-3-Hydroxyhexanoyl-[acyl-carrier protein]. (3R)-3-Hydroxyhexanoyl-[acyl-carrier protein] + NADP+ <=> 3-Oxohexanoyl-[acp] + NADPH + H+ (R04953, EC 1.1.1.100). Catalysed by 3-oxoacyl-[acyl-carrier protein] reductase: GZL_08445, GZL_08622, GZL_06672, GZL_06697, GZL_09343, GZL_01216, GZL_07559, GZL_00070, GZL_03470, GZL_08728, GZL_00330, GZL_01282, GZL_07003, GZL_08231, GZL_08236.
7. (3R)-3-Hydroxyhexanoyl-[acyl-carrier protein] <=> trans-Hex-2-enoyl-[acp]. (3R)-3-Hydroxyhexanoyl-[acyl-carrier protein] <=> trans-Hex-2-enoyl-[acp] + H2O (R04954, EC 4.2.1.59). Catalysed by 3-hydroxyacyl-[acyl-carrier-protein] dehydratase: GZL_09030.
8. trans-Hex-2-enoyl-[acp] <=> Hexanoyl-[acp]. Hexanoyl-[acp] + NAD+ <=> trans-Hex-2-enoyl-[acp] + NADH + H+ (R04955, EC 1.3.1.9). Catalysed by enoyl-[acyl-carrier protein] reductase / trans-2-enoyl-CoA reductase (NAD+): GZL_03844.
9. Hexanoyl-[acp] + Malonyl-[acyl-carrier protein] => 3-Oxooctanoyl-[acp]. Hexanoyl-[acp] + Malonyl-[acyl-carrier protein] <=> 3-Oxooctanoyl-[acp] + CO2 + Acyl-carrier protein (R04957, EC 2.3.1.179). Catalysed by 3-oxoacyl-[acyl-carrier-protein] synthase II: GZL_09029, GZL_00242, GZL_06098, GZL_01503, GZL_00530, GZL_08638, GZL_06862.
10. 3-Oxooctanoyl-[acp] <=> (3R)-3-Hydroxyoctanoyl-[acyl-carrier protein]. (3R)-3-Hydroxyoctanoyl-[acyl-carrier protein] + NADP+ <=> 3-Oxooctanoyl-[acp] + NADPH + H+ (R04536, EC 1.1.1.100). Catalysed by 3-oxoacyl-[acyl-carrier protein] reductase: GZL_08445, GZL_08622, GZL_06672, GZL_06697, GZL_09343, GZL_01216, GZL_07559, GZL_00070, GZL_03470, GZL_08728, GZL_00330, GZL_01282, GZL_07003, GZL_08231, GZL_08236.
11. (3R)-3-Hydroxyoctanoyl-[acyl-carrier protein] <=> trans-Oct-2-enoyl-[acp]. (3R)-3-Hydroxyoctanoyl-[acyl-carrier protein] <=> trans-Oct-2-enoyl-[acp] + H2O (R04537, EC 4.2.1.59). Catalysed by 3-hydroxyacyl-[acyl-carrier-protein] dehydratase: GZL_09030.
12. trans-Oct-2-enoyl-[acp] <=> Octanoyl-[acp]. Octanoyl-[acp] + NAD+ <=> trans-Oct-2-enoyl-[acp] + NADH + H+ (R04958, EC 1.3.1.9). Catalysed by enoyl-[acyl-carrier protein] reductase / trans-2-enoyl-CoA reductase (NAD+): GZL_03844.
13. Octanoyl-[acp] + Malonyl-[acyl-carrier protein] => 3-Oxodecanoyl-[acp]. Octanoyl-[acp] + Malonyl-[acyl-carrier protein] <=> 3-Oxodecanoyl-[acp] + CO2 + Acyl-carrier protein (R04960, EC 2.3.1.179). Catalysed by 3-oxoacyl-[acyl-carrier-protein] synthase II: GZL_09029, GZL_00242, GZL_06098, GZL_01503, GZL_00530, GZL_08638, GZL_06862.
14. 3-Oxodecanoyl-[acp] <=> (3R)-3-Hydroxydecanoyl-[acyl-carrier protein]. (3R)-3-Hydroxydecanoyl-[acyl-carrier protein] + NADP+ <=> 3-Oxodecanoyl-[acp] + NADPH (R04534, EC 1.1.1.100). Catalysed by 3-oxoacyl-[acyl-carrier protein] reductase: GZL_08445, GZL_08622, GZL_06672, GZL_06697, GZL_09343, GZL_01216, GZL_07559, GZL_00070, GZL_03470, GZL_08728, GZL_00330, GZL_01282, GZL_07003, GZL_08231, GZL_08236.
15. (3R)-3-Hydroxydecanoyl-[acyl-carrier protein] <=> trans-Dec-2-enoyl-[acp]. (3R)-3-Hydroxydecanoyl-[acyl-carrier protein] <=> trans-Dec-2-enoyl-[acp] + H2O (R04535, EC 4.2.1.59). Catalysed by 3-hydroxyacyl-[acyl-carrier-protein] dehydratase: GZL_09030.
16. trans-Dec-2-enoyl-[acp] <=> Decanoyl-[acp]. Decanoyl-[acp] + NAD+ <=> trans-Dec-2-enoyl-[acp] + NADH + H+ (R04961, EC 1.3.1.9). Catalysed by enoyl-[acyl-carrier protein] reductase / trans-2-enoyl-CoA reductase (NAD+): GZL_03844.
17. Decanoyl-[acp] + Malonyl-[acyl-carrier protein] => 3-Oxododecanoyl-[acp]. Decanoyl-[acp] + Malonyl-[acyl-carrier protein] <=> 3-Oxododecanoyl-[acp] + CO2 + Acyl-carrier protein (R04963, EC 2.3.1.179). Catalysed by 3-oxoacyl-[acyl-carrier-protein] synthase II: GZL_09029, GZL_00242, GZL_06098, GZL_01503, GZL_00530, GZL_08638, GZL_06862.
18. 3-Oxododecanoyl-[acp] <=> (3R)-3-Hydroxydodecanoyl-[acyl-carrier protein]. (3R)-3-Hydroxydodecanoyl-[acyl-carrier protein] + NADP+ <=> 3-Oxododecanoyl-[acp] + NADPH + H+ (R04964, EC 1.1.1.100). Catalysed by 3-oxoacyl-[acyl-carrier protein] reductase: GZL_08445, GZL_08622, GZL_06672, GZL_06697, GZL_09343, GZL_01216, GZL_07559, GZL_00070, GZL_03470, GZL_08728, GZL_00330, GZL_01282, GZL_07003, GZL_08231, GZL_08236.
19. (3R)-3-Hydroxydodecanoyl-[acyl-carrier protein] <=> trans-Dodec-2-enoyl-[acp]. (3R)-3-Hydroxydodecanoyl-[acyl-carrier protein] <=> trans-Dodec-2-enoyl-[acp] + H2O (R04965, EC 4.2.1.59). Catalysed by 3-hydroxyacyl-[acyl-carrier-protein] dehydratase: GZL_09030.
20. trans-Dodec-2-enoyl-[acp] <=> Dodecanoyl-[acyl-carrier protein]. Dodecanoyl-[acyl-carrier protein] + NAD+ <=> trans-Dodec-2-enoyl-[acp] + NADH + H+ (R04724, EC 1.3.1.9). Catalysed by enoyl-[acyl-carrier protein] reductase / trans-2-enoyl-CoA reductase (NAD+): GZL_03844.
21. Dodecanoyl-[acyl-carrier protein] + Malonyl-[acyl-carrier protein] => 3-Oxotetradecanoyl-[acp]. Dodecanoyl-[acyl-carrier protein] + Malonyl-[acyl-carrier protein] <=> 3-Oxotetradecanoyl-[acp] + CO2 + Acyl-carrier protein (R04726, EC 2.3.1.179). Catalysed by 3-oxoacyl-[acyl-carrier-protein] synthase II: GZL_09029, GZL_00242, GZL_06098, GZL_01503, GZL_00530, GZL_08638, GZL_06862.
22. 3-Oxotetradecanoyl-[acp] <=> (3R)-3-Hydroxytetradecanoyl-[acyl-carrier protein]. (3R)-3-Hydroxytetradecanoyl-[acyl-carrier protein] + NADP+ <=> 3-Oxotetradecanoyl-[acp] + NADPH + H+ (R04566, EC 1.1.1.100). Catalysed by 3-oxoacyl-[acyl-carrier protein] reductase: GZL_08445, GZL_08622, GZL_06672, GZL_06697, GZL_09343, GZL_01216, GZL_07559, GZL_00070, GZL_03470, GZL_08728, GZL_00330, GZL_01282, GZL_07003, GZL_08231, GZL_08236.
23. (3R)-3-Hydroxytetradecanoyl-[acyl-carrier protein] <=> trans-Tetradec-2-enoyl-[acp]. (3R)-3-Hydroxytetradecanoyl-[acyl-carrier protein] <=> trans-Tetradec-2-enoyl-[acp] + H2O (R04568, EC 4.2.1.59). Catalysed by 3-hydroxyacyl-[acyl-carrier-protein] dehydratase: GZL_09030.
24. trans-Tetradec-2-enoyl-[acp] <=> Tetradecanoyl-[acp]. Tetradecanoyl-[acp] + NAD+ <=> trans-Tetradec-2-enoyl-[acp] + NADH + H+ (R04966, EC 1.3.1.9). Catalysed by enoyl-[acyl-carrier protein] reductase / trans-2-enoyl-CoA reductase (NAD+): GZL_03844.
25. Tetradecanoyl-[acp] + Malonyl-[acyl-carrier protein] => 3-Oxohexadecanoyl-[acp]. Tetradecanoyl-[acp] + Malonyl-[acyl-carrier protein] <=> 3-Oxohexadecanoyl-[acp] + CO2 + Acyl-carrier protein (R04968, EC 2.3.1.179). Catalysed by 3-oxoacyl-[acyl-carrier-protein] synthase II: GZL_09029, GZL_00242, GZL_06098, GZL_01503, GZL_00530, GZL_08638, GZL_06862.
26. 3-Oxohexadecanoyl-[acp] <=> (3R)-3-Hydroxypalmitoyl-[acyl-carrier protein]. (3R)-3-Hydroxypalmitoyl-[acyl-carrier protein] + NADP+ <=> 3-Oxohexadecanoyl-[acp] + NADPH + H+ (R04543, EC 1.1.1.100). Catalysed by 3-oxoacyl-[acyl-carrier protein] reductase: GZL_08445, GZL_08622, GZL_06672, GZL_06697, GZL_09343, GZL_01216, GZL_07559, GZL_00070, GZL_03470, GZL_08728, GZL_00330, GZL_01282, GZL_07003, GZL_08231, GZL_08236.
27. (3R)-3-Hydroxypalmitoyl-[acyl-carrier protein] <=> trans-Hexadec-2-enoyl-[acp]. (3R)-3-Hydroxypalmitoyl-[acyl-carrier protein] <=> trans-Hexadec-2-enoyl-[acp] + H2O (R04544, EC 4.2.1.59). Catalysed by 3-hydroxyacyl-[acyl-carrier-protein] dehydratase: GZL_09030.
28. trans-Hexadec-2-enoyl-[acp] <=> Hexadecanoyl-[acp]. Hexadecanoyl-[acp] + NAD+ <=> trans-Hexadec-2-enoyl-[acp] + NADH + H+ (R04969, EC 1.3.1.9). Catalysed by enoyl-[acyl-carrier protein] reductase / trans-2-enoyl-CoA reductase (NAD+): GZL_03844.

## Reaction sequence 2 (genes listed for only part of it)
1. Acetyl-CoA <=> Malonyl-CoA. ATP + Acetyl-CoA + HCO3- <=> ADP + Orthophosphate + Malonyl-CoA (R00742, EC 6.4.1.2). Catalysed by acetyl-CoA/propionyl-CoA/long-chain acyl-CoA carboxylase, biotin carboxylase, biotin carboxyl carrier protein: GZL_03756.
2. Malonyl-CoA => Malonyl-[acyl-carrier protein]. Malonyl-CoA + Acyl-carrier protein <=> CoA + Malonyl-[acyl-carrier protein] (R01626, EC 2.3.1.39). Catalysed by [acyl-carrier-protein] S-malonyltransferase: GZL_08644, GZL_06101.
3. From the substrate of step 1: Acetyl-CoA => Acetyl-[acyl-carrier protein]. Reaction R01624. No gene is listed for this step.
4. Acetyl-[acyl-carrier protein] + Malonyl-[acyl-carrier protein] => Acetoacetyl-[acp]. Reaction R04355 (GZL_09029, GZL_00242, GZL_06098, GZL_01503, GZL_00530, GZL_08638, GZL_06862), as in step 1 of reaction sequence 1.
* Alternative to steps 3-4: Acetyl-CoA + Malonyl-[acyl-carrier protein] => Acetoacetyl-[acp]. Acetyl-CoA + Malonyl-[acyl-carrier protein] <=> Acetoacetyl-[acp] + CoA + CO2 (R10707, EC 2.3.1.180). Catalysed by 3-oxoacyl-[acyl-carrier-protein] synthase III: GZL_08640, GZL_03453, GZL_08888, GZL_08889, GZL_09057, GZL_06100, GZL_08510.

## Further reactions
* Hexadecanoic acid => Palmitoyl-CoA. ATP + Hexadecanoic acid + CoA <=> AMP + Palmitoyl-CoA + Diphosphate (R01280, EC 6.2.1.3). Catalysed by long-chain-fatty-acid---CoA ligase: GZL_04985, GZL_07412, GZL_05844, GZL_06842, GZL_02275, GZL_06385, GZL_01921, GZL_09049.
* Acyl-[acyl-carrier protein] + Malonyl-[acyl-carrier protein] => 3-Oxoacyl-[acyl-carrier protein]. Acyl-[acyl-carrier protein] + Malonyl-[acyl-carrier protein] <=> 3-Oxoacyl-[acyl-carrier protein] + CO2 + Acyl-carrier protein (R02768, EC 2.3.1.179). Catalysed by 3-oxoacyl-[acyl-carrier-protein] synthase II: GZL_09029, GZL_00242, GZL_06098, GZL_01503, GZL_00530, GZL_08638, GZL_06862.
* 3-Oxoacyl-[acyl-carrier protein] <=> (3R)-3-Hydroxyacyl-[acyl-carrier protein]. (3R)-3-Hydroxyacyl-[acyl-carrier protein] + NADP+ <=> 3-Oxoacyl-[acyl-carrier protein] + NADPH + H+ (R02767, EC 1.1.1.100). Catalysed by 3-oxoacyl-[acyl-carrier protein] reductase: GZL_08445, GZL_08622, GZL_06672, GZL_06697, GZL_09343, GZL_01216, GZL_07559, GZL_00070, GZL_03470, GZL_08728, GZL_00330, GZL_01282, GZL_07003, GZL_08231, GZL_08236.
* (3R)-3-Hydroxyacyl-[acyl-carrier protein] <=> trans-2,3-Dehydroacyl-[acyl-carrier protein]. (3R)-3-Hydroxyacyl-[acyl-carrier protein] <=> trans-2,3-Dehydroacyl-[acyl-carrier protein] + H2O (R10208, EC 4.2.1.59). Catalysed by 3-hydroxyacyl-[acyl-carrier-protein] dehydratase: GZL_09030.
* trans-2,3-Dehydroacyl-[acyl-carrier protein] <=> Acyl-[acyl-carrier protein]. Acyl-[acyl-carrier protein] + NAD+ <=> trans-2,3-Dehydroacyl-[acyl-carrier protein] + NADH + H+ (R01403, EC 1.3.1.9). Catalysed by enoyl-[acyl-carrier protein] reductase / trans-2-enoyl-CoA reductase (NAD+): GZL_03844.
* Hexadecanoyl-[acp] + Malonyl-[acyl-carrier protein] => 3-Oxostearoyl-[acp]. Hexadecanoyl-[acp] + Malonyl-[acyl-carrier protein] <=> 3-Oxostearoyl-[acp] + Acyl-carrier protein + CO2 (R07762, EC 2.3.1.179). Catalysed by 3-oxoacyl-[acyl-carrier-protein] synthase II: GZL_09029, GZL_00242, GZL_06098, GZL_01503, GZL_00530, GZL_08638, GZL_06862.
* 3-Oxostearoyl-[acp] <=> (3R)-3-Hydroxyoctadecanoyl-[acyl-carrier protein]. 3-Oxostearoyl-[acp] + NADPH + H+ <=> (3R)-3-Hydroxyoctadecanoyl-[acyl-carrier protein] + NADP+ (R07763, EC 1.1.1.100). Catalysed by 3-oxoacyl-[acyl-carrier protein] reductase: GZL_08445, GZL_08622, GZL_06672, GZL_06697, GZL_09343, GZL_01216, GZL_07559, GZL_00070, GZL_03470, GZL_08728, GZL_00330, GZL_01282, GZL_07003, GZL_08231, GZL_08236.
* (3R)-3-Hydroxyoctadecanoyl-[acyl-carrier protein] <=> (2E)-Octadecenoyl-[acp]. (3R)-3-Hydroxyoctadecanoyl-[acyl-carrier protein] <=> (2E)-Octadecenoyl-[acp] + H2O (R07764, EC 2.3.1.-, 4.2.1.-). Catalysed by 3-hydroxyacyl-[acyl-carrier-protein] dehydratase: GZL_09030.
* Octadecanoyl-[acyl-carrier protein] => Oleoyl-[acyl-carrier protein]. Octadecanoyl-[acyl-carrier protein] + 2 Reduced ferredoxin + Oxygen + 2 H+ <=> Oleoyl-[acyl-carrier protein] + 2 Oxidized ferredoxin + 2 H2O (R03370, EC 1.14.19.2). Catalysed by acyl-[acyl-carrier protein] desaturase: GZL_05766.
* Hexadecanoyl-[acp] => Hexadecenoyl-[acyl-carrier protein]. Hexadecanoyl-[acp] + 2 Reduced ferredoxin + Oxygen + 2 H+ <=> Hexadecenoyl-[acyl-carrier protein] + 2 Oxidized ferredoxin + 2 H2O (R08161, EC 1.14.19.2). Catalysed by acyl-[acyl-carrier protein] desaturase: GZL_05766.
* Long-chain fatty acid => Long-chain acyl-CoA. ATP + Long-chain fatty acid + CoA <=> AMP + Diphosphate + Long-chain acyl-CoA (R00390, EC 6.2.1.3). Catalysed by long-chain-fatty-acid---CoA ligase: GZL_04985, GZL_07412, GZL_05844, GZL_06842, GZL_02275, GZL_06385, GZL_01921, GZL_09049.

## Other genes on the map
* GZL_08639: putative acyl carrier protein [K02078]
* GZL_08509: hypothetical protein [K02078]
* GZL_08976: hypothetical protein [K02078]
* GZL_09033: coronafacic acid synthetase C acyl carrier protein component [K02078]
* GZL_06099: acyl carrier protein [K02078]
* GZL_01502: putative acyl carrier protein [K02078]
* GZL_01426: Vibrio Harveyi Acyl Carrier Protein (Acp) [K02078]
* GZL_00533: phosphopantetheine-binding protein [K02078]

Name of this pathway: Fatty acid biosynthesis - Streptomyces sp. 769
KEGG pathway stre00061
Class: Metabolism > Lipid metabolism

## Modules complete in this genome
* beta-Oxidation, acyl-CoA synthesis (M00086)
* Fatty acid biosynthesis, elongation (M00083)
